One subsystem of Escherichia_coli_K12_SEED_model (yw595/SEED), a genome-scale metabolic model of Escherichia coli K-12: 8 reactions and 8 genes.
The model file names no subsystems; reactions are grouped by the subsystem or pathway that their identifiers have in BiGG, VMH, KEGG or MetaCyc, so a group may be only a fragment of its pathway.

1. O-succinylbenzoate-CoA synthase, EC 4.2.1.-
   SHCHC => H2O + Succinylbenzoate  (cytosol)
   Genes: peg.2235

2. O-Succinylbenzoate:CoA ligase (AMP-forming), EC 6.2.1.26
   ATP + CoA + H+ + Succinylbenzoate => PPi + AMP + Succinylbenzoyl-CoA  (cytosol)
   Genes: peg.2234

3. Chorismate hydroxymutase, EC 5.4.4.2
   Chorismate => Isochorismate  (cytosol)
   Genes: peg.2239orpeg.593

4. chorismate pyruvate-lyase (4-hydroxybenzoate-forming), EC 4.1.3.40
   Chorismate => Pyruvate + 4-Hydroxybenzoate  (cytosol)
   Genes: peg.3949

5. Hydroxybenzoate octaprenyltransferase, EC 2.5.1.-
   4-Hydroxybenzoate + Farnesylfarnesylgeraniol => PPi + 3-Octaprenyl-4-hydroxybenzoate  (cytosol)
   Genes: peg.3950

6. Octaprenyl-hydroxybenzoate decarboxylase, EC 4.1.1.-
   H+ + 3-Octaprenyl-4-hydroxybenzoate => CO2 + 2-Octaprenylphenol  (cytosol)
   Genes: peg.3769orpeg.2285

7. 2-octaprenyl-6-hydroxyphenol methylase, EC 2.1.1.64
   S-Adenosyl-L-methionine + 2-Octaprenyl-6-hydroxyphenol => S-Adenosyl-homocysteine + H+ + 2-Octaprenyl-6-methoxyphenol  (cytosol)
   Genes: peg.2205

8. L-Tyrosine:2-oxoglutarate aminotransferase, EC 2.6.1.1, 2.6.1.9
   2-Oxoglutarate + L-Tyrosine <=> L-Glutamate + p-hydroxyphenylpyruvate  (cytosol)
   Genes: peg.3964orpeg.913

Genes: peg.2235, peg.2234, peg.2239orpeg.593, peg.3950, peg.3949, peg.3769orpeg.2285, peg.2205, peg.3964orpeg.913

Subsystem: Ubiquinone and other terpenoid-quinone biosynthesis